Threonine and Homoserine Biosynthesis in Staphylococcus aureus subsp. aureus str. Newman
Subsystem of Staphylococcus_aureus_subsp._aureus_str._Newman_SEED_model (yw595/SEED), a genome-scale metabolic model of Staphylococcus aureus subsp. aureus str. Newman. It holds 4 reactions and 5 genes.

reaction | equation | compartment | EC | gene rule | PMID
rxn01301: L-Homoserine:NAD+ oxidoreductase | NAD + L-Homoserine ⇌ NADH + H+ + L-Aspartate4-semialdehyde | cytosol | 1.1.1.3 | peg.1204 | -
rxn01069: O-Phospho-L-homoserine phospho-lyase (adding water) | H2O + O-Phospho-L-homoserine → Phosphate + H+ + L-Threonine | cytosol | 4.2.99.2 | peg.1205 | -
rxn00337: ATP:L-aspartate 4-phosphotransferase | ATP + L-Aspartate + H+ ⇌ ADP + 4-Phospho-L-aspartate | cytosol | 2.7.2.4 | (peg.1265) or (peg.1203) | -
rxn01643: L-Aspartate-4-semialdehyde:NADP+ oxidoreductase (phosphorylating) | NADPH + 4-Phospho-L-aspartate → NADP + Phosphate + L-Aspartate4-semialdehyde | cytosol | 1.2.1.11 | peg.1266 | -

Genes: peg.1204, peg.1205, peg.1265, peg.1203, peg.1266